Biosynthesis of secondary metabolites - Rouxiella sp. WC2420 (part 1 of 2)
KEGG pathway rou01110
Organism: Rouxiella sp. WC2420 (Prokaryotes > Bacteria > Enterobacteria > Rouxiella)
The steps and any description are KEGG's general ones. This genome's genes are matched to them by orthology.
Only part of this genome's gene assignments is listed here.
Class: Pathway map

Valine/isoleucine biosynthesis, pyruvate => valine / 2-oxobutanoate => isoleucine (module M00019, complete in this genome):
1) Pyruvate <=> (S)-2-Acetolactate. (S)-2-Acetolactate + CO2 <=> 2 Pyruvate (R00226, EC 2.2.1.6). Catalysed by acetolactate synthase I/III small subunit: ilvN (AB3G37_21195); acetolactate synthase II small subunit: ilvM (AB3G37_23400).
2) (S)-2-Acetolactate <=> 3-Hydroxy-3-methyl-2-oxobutanoic acid (R05071, EC 1.1.1.86). Catalysed by ketol-acid reductoisomerase: ilvC (AB3G37_23370).
3) 3-Hydroxy-3-methyl-2-oxobutanoic acid <=> (R)-2,3-Dihydroxy-3-methylbutanoate. (R)-2,3-Dihydroxy-3-methylbutanoate + NADP+ <=> 3-Hydroxy-3-methyl-2-oxobutanoic acid + NADPH + H+ (R04440, EC 1.1.1.86). Catalysed by ketol-acid reductoisomerase: ilvC.
Alternative to steps 2-3: (S)-2-Acetolactate => (R)-2,3-Dihydroxy-3-methylbutanoate. (R)-2,3-Dihydroxy-3-methylbutanoate + NADP+ <=> (S)-2-Acetolactate + NADPH + H+ (R04439, EC 1.1.1.86). Catalysed by ketol-acid reductoisomerase: ilvC.
4) (R)-2,3-Dihydroxy-3-methylbutanoate <=> 3-Methyl-2-oxobutanoic acid. (R)-2,3-Dihydroxy-3-methylbutanoate <=> 3-Methyl-2-oxobutanoic acid + H2O (R04441, EC 4.2.1.9). Catalysed by dihydroxy-acid dehydratase: ilvD (AB3G37_23390).
5) 3-Methyl-2-oxobutanoic acid <=> L-Valine. L-Valine + 2-Oxoglutarate <=> 3-Methyl-2-oxobutanoic acid + L-Glutamate (R01214, EC 2.6.1.42). Catalysed by branched-chain amino acid aminotransferase: ilvE (AB3G37_23395).
6) New starting compound: 2-Oxobutanoate <=> (S)-2-Aceto-2-hydroxybutanoate. Pyruvate + 2-Oxobutanoate <=> (S)-2-Aceto-2-hydroxybutanoate + CO2 (R08648, EC 2.2.1.6). Catalysed by acetolactate synthase I/III small subunit: ilvN; acetolactate synthase II small subunit: ilvM.
7) (S)-2-Aceto-2-hydroxybutanoate <=> (R)-3-Hydroxy-3-methyl-2-oxopentanoate (R05069, EC 1.1.1.86). Catalysed by ketol-acid reductoisomerase: ilvC.
8) (R)-3-Hydroxy-3-methyl-2-oxopentanoate <=> (R)-2,3-Dihydroxy-3-methylpentanoate. (R)-2,3-Dihydroxy-3-methylpentanoate + NADP+ <=> (R)-3-Hydroxy-3-methyl-2-oxopentanoate + NADPH + H+ (R05068, EC 1.1.1.86). Catalysed by ketol-acid reductoisomerase: ilvC.
9) (R)-2,3-Dihydroxy-3-methylpentanoate <=> (S)-3-Methyl-2-oxopentanoic acid. (R)-2,3-Dihydroxy-3-methylpentanoate <=> (S)-3-Methyl-2-oxopentanoic acid + H2O (R05070, EC 4.2.1.9). Catalysed by dihydroxy-acid dehydratase: ilvD.
10) (S)-3-Methyl-2-oxopentanoic acid <=> L-Isoleucine. L-Isoleucine + 2-Oxoglutarate <=> (S)-3-Methyl-2-oxopentanoic acid + L-Glutamate (R02199, EC 2.6.1.42). Catalysed by branched-chain amino acid aminotransferase: ilvE.

Heme biosynthesis, plants and bacteria, glutamate => heme (module M00121, complete in this genome):
1) L-Glutamate <=> L-Glutamyl-tRNA(Glu). tRNA(Glu) + L-Glutamate + ATP <=> L-Glutamyl-tRNA(Glu) + Diphosphate + AMP (R05578, EC 6.1.1.17). Catalysed by glutamyl-tRNA synthetase: gltX (AB3G37_06490).
2) L-Glutamyl-tRNA(Glu) <=> (S)-4-Amino-5-oxopentanoate. L-Glutamyl-tRNA(Glu) + NADPH + H+ <=> (S)-4-Amino-5-oxopentanoate + tRNA(Glu) + NADP+ (R04109, EC 1.2.1.70). Catalysed by glutamyl-tRNA reductase: hemA (AB3G37_14030).
3) (S)-4-Amino-5-oxopentanoate <=> 5-Aminolevulinate. Reaction R02272.
4) 5-Aminolevulinate <=> Porphobilinogen. 2 5-Aminolevulinate <=> Porphobilinogen + 2 H2O (R00036, EC 4.2.1.24). Catalysed by porphobilinogen synthase: hemB (AB3G37_08760).
5) Porphobilinogen <=> Hydroxymethylbilane. 4 Porphobilinogen + H2O <=> Hydroxymethylbilane + 4 Ammonia (R00084, EC 2.5.1.61). Catalysed by hydroxymethylbilane synthase: hemC (AB3G37_23245).
6) Hydroxymethylbilane <=> Uroporphyrinogen III. Hydroxymethylbilane <=> Uroporphyrinogen III + H2O (R03165, EC 4.2.1.75). Catalysed by uroporphyrinogen-III synthase: hemD (AB3G37_23250).
7) Uroporphyrinogen III <=> Coproporphyrinogen III. Uroporphyrinogen III <=> Coproporphyrinogen III + 4 CO2 (R03197, EC 4.1.1.37). Catalysed by uroporphyrinogen decarboxylase: hemE (AB3G37_22765).
8) Coproporphyrinogen III <=> Protoporphyrinogen IX. Coproporphyrinogen III + Oxygen <=> Protoporphyrinogen IX + 2 CO2 + 2 H2O (R03220, EC 1.3.3.3). Catalysed by coproporphyrinogen III oxidase: hemF (AB3G37_06285). Alternatively: Coproporphyrinogen III + 2 S-Adenosyl-L-methionine <=> Protoporphyrinogen IX + 2 CO2 + 2 L-Methionine + 2 5'-Deoxyadenosine (R06895, EC 1.3.98.3). Catalysed by oxygen-independent coproporphyrinogen III oxidase: hemN (AB3G37_23995).
9) Protoporphyrinogen IX <=> Protoporphyrin. Protoporphyrinogen IX + 3 Quinone <=> Protoporphyrin + 3 Hydroquinone (R09489, EC 1.3.5.3). Catalysed by menaquinone-dependent protoporphyrinogen oxidase: hemG (AB3G37_22920).
10) Protoporphyrin <=> Heme. Protoporphyrin + Fe2+ <=> Heme + 2 H+ (R00310, EC 4.98.1.1). Catalysed by protoporphyrin/coproporphyrin ferrochelatase: hemH (AB3G37_19345).

Histidine biosynthesis, PRPP => histidine (module M00026, complete in this genome):
1) 5-Phospho-alpha-D-ribose 1-diphosphate <=> 1-(5-Phospho-D-ribosyl)-ATP. 1-(5-Phospho-D-ribosyl)-ATP + Diphosphate <=> ATP + 5-Phospho-alpha-D-ribose 1-diphosphate (R01071, EC 2.4.2.17). Catalysed by ATP phosphoribosyltransferase: hisG (AB3G37_10365).
2) 1-(5-Phospho-D-ribosyl)-ATP <=> Phosphoribosyl-AMP. 1-(5-Phospho-D-ribosyl)-ATP + H2O <=> Phosphoribosyl-AMP + Diphosphate (R04035, EC 3.6.1.31). Catalysed by phosphoribosyl-AMP cyclohydrolase / phosphoribosyl-ATP pyrophosphohydrolase: hisIE (AB3G37_10330).
3) Phosphoribosyl-AMP <=> 5-(5-Phospho-D-ribosylaminoformimino)-1-(5-phosphoribosyl)-imidazole-4-carboxamide. Phosphoribosyl-AMP + H2O <=> 5-(5-Phospho-D-ribosylaminoformimino)-1-(5-phosphoribosyl)-imidazole-4-carboxamide (R04037, EC 3.5.4.19). Catalysed by phosphoribosyl-AMP cyclohydrolase / phosphoribosyl-ATP pyrophosphohydrolase: hisIE.
4) 5-(5-Phospho-D-ribosylaminoformimino)-1-(5-phosphoribosyl)-imidazole-4-carboxamide <=> N-(5'-Phospho-D-1'-ribulosylformimino)-5-amino-1-(5''-phospho-D-ribosyl)-4-imidazolecarboxamide. Reaction R04640.
5) N-(5'-Phospho-D-1'-ribulosylformimino)-5-amino-1-(5''-phospho-D-ribosyl)-4-imidazolecarboxamide <=> D-erythro-1-(Imidazol-4-yl)glycerol 3-phosphate. N-(5'-Phospho-D-1'-ribulosylformimino)-5-amino-1-(5''-phospho-D-ribosyl)-4-imidazolecarboxamide + L-Glutamine <=> D-erythro-1-(Imidazol-4-yl)glycerol 3-phosphate + 1-(5'-Phosphoribosyl)-5-amino-4-imidazolecarboxamide + L-Glutamate (R04558, EC 4.3.2.10). Catalysed by imidazole glycerol-phosphate synthase subunit HisF: hisF (AB3G37_10335); imidazole glycerol-phosphate synthase subunit HisH: hisH (AB3G37_10345).
6) D-erythro-1-(Imidazol-4-yl)glycerol 3-phosphate <=> 3-(Imidazol-4-yl)-2-oxopropyl phosphate. D-erythro-1-(Imidazol-4-yl)glycerol 3-phosphate <=> 3-(Imidazol-4-yl)-2-oxopropyl phosphate + H2O (R03457, EC 4.2.1.19). Catalysed by imidazoleglycerol-phosphate dehydratase / histidinol-phosphatase: hisB (AB3G37_10350).
7) 3-(Imidazol-4-yl)-2-oxopropyl phosphate <=> L-Histidinol phosphate. L-Histidinol phosphate + 2-Oxoglutarate <=> 3-(Imidazol-4-yl)-2-oxopropyl phosphate + L-Glutamate (R03243, EC 2.6.1.9). Catalysed by histidinol-phosphate aminotransferase: hisC (AB3G37_10355).
8) L-Histidinol phosphate <=> L-Histidinol. L-Histidinol phosphate + H2O <=> L-Histidinol + Orthophosphate (R03013, EC 3.1.3.15). Catalysed by imidazoleglycerol-phosphate dehydratase / histidinol-phosphatase: hisB.
9) L-Histidinol <=> L-Histidinal. L-Histidinol + NAD+ <=> L-Histidinal + NADH + H+ (R03012, EC 1.1.1.23). Catalysed by histidinol dehydrogenase: hisD (AB3G37_10360).
10) L-Histidinal <=> L-Histidine. L-Histidinal + H2O + NAD+ <=> L-Histidine + NADH + H+ (R01163, EC 1.1.1.23). Catalysed by histidinol dehydrogenase: hisD.

Ubiquinone biosynthesis, prokaryotes, chorismate (+ polyprenyl-PP) => ubiquinol (module M00117, complete in this genome):
1) Chorismate <=> 4-Hydroxybenzoate. Reaction R01302.
2) 4-Hydroxybenzoate + all-trans-Polyprenyl diphosphate <=> 4-Hydroxy-3-polyprenylbenzoate. all-trans-Polyprenyl diphosphate + 4-Hydroxybenzoate <=> 4-Hydroxy-3-polyprenylbenzoate + Diphosphate (R05000, EC 2.5.1.39). Catalysed by 4-hydroxybenzoate polyprenyltransferase: ubiA (AB3G37_22610).
3) 4-Hydroxy-3-polyprenylbenzoate <=> 2-Polyprenylphenol. Reaction R04985.
4) 2-Polyprenylphenol <=> 2-Polyprenyl-6-hydroxyphenol. 2-Polyprenylphenol + NADPH + H+ + Oxygen <=> 2-Polyprenyl-6-hydroxyphenol + NADP+ + H2O (R08768, EC 1.14.13.240). Catalysed by 2-polyprenylphenol 6-hydroxylase: ubiI (AB3G37_03860).
5) 2-Polyprenyl-6-hydroxyphenol <=> 2-Polyprenyl-6-methoxyphenol. 2-Polyprenyl-6-hydroxyphenol + S-Adenosyl-L-methionine <=> 2-Polyprenyl-6-methoxyphenol + S-Adenosyl-L-homocysteine (R08769, EC 2.1.1.222). Catalysed by 2-polyprenyl-6-hydroxyphenyl methylase / 3-demethylubiquinone-9 3-methyltransferase: ubiG (AB3G37_07070).
6) 2-Polyprenyl-6-methoxyphenol <=> 2-Methoxy-6-all-trans-polyprenyl-1,4-benzoquinol. 2-Polyprenyl-6-methoxyphenol + Oxygen <=> 2-Methoxy-6-all-trans-polyprenyl-1,4-benzoquinol + H2O (R12658, EC 1.14.13.-). Catalysed by 2-octaprenyl-6-methoxyphenol hydroxylase: ubiH (AB3G37_03855).
7) 2-Methoxy-6-all-trans-polyprenyl-1,4-benzoquinol <=> 5-Methoxy-2-methyl-3-(all-trans-polyprenyl)benzene-1,4-diol. Reaction R09737.
8) 5-Methoxy-2-methyl-3-(all-trans-polyprenyl)benzene-1,4-diol <=> 3-Demethylubiquinol. 5-Methoxy-2-methyl-3-(all-trans-polyprenyl)benzene-1,4-diol + Reduced acceptor + Oxygen <=> 3-Demethylubiquinol + Acceptor + H2O (R12067, EC 1.14.99.60). Catalysed by 3-demethoxyubiquinol 3-hydroxylase: ubiF (AB3G37_18840).
9) 3-Demethylubiquinol <=> Ubiquinol. S-Adenosyl-L-methionine + 3-Demethylubiquinol <=> S-Adenosyl-L-homocysteine + Ubiquinol (R12657, EC 2.1.1.64). Catalysed by 2-polyprenyl-6-hydroxyphenyl methylase / 3-demethylubiquinone-9 3-methyltransferase: ubiG.

Threonine biosynthesis, aspartate => homoserine => threonine (module M00018, complete in this genome):
1) L-Aspartate <=> 4-Phospho-L-aspartate. ATP + L-Aspartate <=> ADP + 4-Phospho-L-aspartate (R00480, EC 2.7.2.4). Catalysed by aspartate kinase: lysC (AB3G37_22630); bifunctional aspartokinase / homoserine dehydrogenase 1: thrA (AB3G37_21435).
2) 4-Phospho-L-aspartate <=> L-Aspartate 4-semialdehyde. L-Aspartate 4-semialdehyde + Orthophosphate + NADP+ <=> 4-Phospho-L-aspartate + NADPH + H+ (R02291, EC 1.2.1.11). Catalysed by aspartate-semialdehyde dehydrogenase: asd (AB3G37_01270).
3) L-Aspartate 4-semialdehyde <=> L-Homoserine. L-Homoserine + NAD+ <=> L-Aspartate 4-semialdehyde + NADH + H+ (R01773, EC 1.1.1.3). Catalysed by bifunctional aspartokinase / homoserine dehydrogenase 1: thrA. Alternatively: L-Homoserine + NADP+ <=> L-Aspartate 4-semialdehyde + NADPH + H+ (R01775, EC 1.1.1.3). Catalysed by bifunctional aspartokinase / homoserine dehydrogenase 1: thrA.
4) L-Homoserine <=> O-Phospho-L-homoserine. ATP + L-Homoserine <=> ADP + O-Phospho-L-homoserine (R01771, EC 2.7.1.39). Catalysed by homoserine kinase: thrB (AB3G37_21430).
5) O-Phospho-L-homoserine <=> L-Threonine. O-Phospho-L-homoserine + H2O <=> L-Threonine + Orthophosphate (R01466, EC 4.2.3.1). Catalysed by threonine synthase: thrC (AB3G37_21425).

Shikimate pathway, phosphoenolpyruvate + erythrose-4P => chorismate (module M00022, complete in this genome):
1) Phosphoenolpyruvate + D-Erythrose 4-phosphate <=> 2-Dehydro-3-deoxy-D-arabino-heptonate 7-phosphate. Reaction R01826.
2) 2-Dehydro-3-deoxy-D-arabino-heptonate 7-phosphate <=> 3-Dehydroquinate. 2-Dehydro-3-deoxy-D-arabino-heptonate 7-phosphate <=> 3-Dehydroquinate + Orthophosphate (R03083, EC 4.2.3.4). Catalysed by 3-dehydroquinate synthase: aroB (AB3G37_01500).
3) 3-Dehydroquinate <=> 3-Dehydroshikimate. 3-Dehydroquinate <=> 3-Dehydroshikimate + H2O (R03084, EC 4.2.1.10). Catalysed by 3-dehydroquinate dehydratase I: aroD (AB3G37_00390); 3-dehydroquinate dehydratase II: aroQ (AB3G37_08690), aroQ (AB3G37_22275).
4) 3-Dehydroshikimate <=> Shikimate. Reaction R02413.
5) Shikimate <=> Shikimate 3-phosphate. ATP + Shikimate <=> ADP + Shikimate 3-phosphate (R02412, EC 2.7.1.71). Catalysed by shikimate kinase: aroK (AB3G37_01495), aroL (AB3G37_19895).
6) Shikimate 3-phosphate <=> 5-O-(1-Carboxyvinyl)-3-phosphoshikimate. Phosphoenolpyruvate + Shikimate 3-phosphate <=> Orthophosphate + 5-O-(1-Carboxyvinyl)-3-phosphoshikimate (R03460, EC 2.5.1.19). Catalysed by 3-phosphoshikimate 1-carboxyvinyltransferase: aroA (AB3G37_17500).
7) 5-O-(1-Carboxyvinyl)-3-phosphoshikimate <=> Chorismate. 5-O-(1-Carboxyvinyl)-3-phosphoshikimate <=> Chorismate + Orthophosphate (R01714, EC 4.2.3.5). Catalysed by chorismate synthase: aroC (AB3G37_06745).

Trehalose biosynthesis, D-glucose-1P => trehalose (module M00565, complete in this genome):
1) D-Glucose 1-phosphate <=> ADP-glucose. ATP + D-Glucose 1-phosphate <=> Diphosphate + ADP-glucose (R00948, EC 2.7.7.27). Catalysed by glucose-1-phosphate adenylyltransferase: glgC (AB3G37_01285).
2) ADP-glucose <=> Amylose. ADP-glucose + Amylose <=> ADP + Amylose (R02421, EC 2.4.1.21). Catalysed by starch synthase: glgA (AB3G37_01290).
3) Amylose <=> Starch. Reaction R02110.
4) Starch <=> Maltodextrin. Starch + n H2O <=> (n+1) Maltodextrin (R11261, EC 3.2.1.68). Catalysed by isoamylase: glgX (AB3G37_12645).
5) Maltodextrin <=> 1-alpha-D-[(1->4)-alpha-D-Glucosyl](n-1)-alpha-D-glucopyranoside (R01824, EC 5.4.99.15). Catalysed by (1->4)-alpha-D-glucan 1-alpha-D-glucosylmutase: treY (AB3G37_13825).
6) 1-alpha-D-[(1->4)-alpha-D-Glucosyl](n-1)-alpha-D-glucopyranoside <=> alpha,alpha-Trehalose. 1-alpha-D-[(1->4)-alpha-D-Glucosyl](n-1)-alpha-D-glucopyranoside + H2O <=> alpha,alpha-Trehalose + Maltodextrin (R11256, EC 3.2.1.141). Catalysed by maltooligosyltrehalose trehalohydrolase: treZ (AB3G37_13830).

Glyoxylate cycle (module M00012, complete in this genome):
1) Acetyl-CoA + Oxaloacetate <=> Citrate. Reaction R00351.
2) Citrate <=> cis-Aconitate. Citrate <=> cis-Aconitate + H2O (R01325, EC 4.2.1.3). Catalysed by aconitate hydratase 2 / 2-methylisocitrate dehydratase: acnB (AB3G37_20990).
3) cis-Aconitate <=> Isocitrate. Isocitrate <=> cis-Aconitate + H2O (R01900, EC 4.2.1.3). Catalysed by aconitate hydratase 2 / 2-methylisocitrate dehydratase: acnB.
4) Isocitrate <=> Glyoxylate. Isocitrate <=> Succinate + Glyoxylate (R00479, EC 4.1.3.1). Catalysed by isocitrate/methylisocitrate lyase: aceA (AB3G37_22695).
5) Acetyl-CoA + Glyoxylate => (S)-Malate. Reaction R00472 or R00473 then R10612.
6) (S)-Malate <=> Oxaloacetate. (S)-Malate + NAD+ <=> Oxaloacetate + NADH + H+ (R00342, EC 1.1.1.37). Catalysed by malate dehydrogenase: mdh (AB3G37_02750).

C5 isoprenoid biosynthesis, non-mevalonate pathway (module M00096, complete in this genome):
1) D-Glyceraldehyde 3-phosphate + Pyruvate <=> 1-Deoxy-D-xylulose 5-phosphate. Reaction R05636.
2) 1-Deoxy-D-xylulose 5-phosphate <=> 2-C-Methyl-D-erythritol 4-phosphate. 2-C-Methyl-D-erythritol 4-phosphate + NADP+ <=> 1-Deoxy-D-xylulose 5-phosphate + NADPH + H+ (R05688, EC 1.1.1.267). Catalysed by 1-deoxy-D-xylulose-5-phosphate reductoisomerase: ispC (AB3G37_04660).
3) 2-C-Methyl-D-erythritol 4-phosphate <=> 4-(Cytidine 5'-diphospho)-2-C-methyl-D-erythritol. Reaction R05633.
4) 4-(Cytidine 5'-diphospho)-2-C-methyl-D-erythritol <=> 2-Phospho-4-(cytidine 5'-diphospho)-2-C-methyl-D-erythritol. Reaction R05634.
5) 2-Phospho-4-(cytidine 5'-diphospho)-2-C-methyl-D-erythritol <=> 2-C-Methyl-D-erythritol 2,4-cyclodiphosphate. Reaction R05637.
6) 2-C-Methyl-D-erythritol 2,4-cyclodiphosphate <=> 1-Hydroxy-2-methyl-2-butenyl 4-diphosphate. 2-C-Methyl-D-erythritol 2,4-cyclodiphosphate + 2 Reduced ferredoxin <=> 1-Hydroxy-2-methyl-2-butenyl 4-diphosphate + H2O + 2 Oxidized ferredoxin (R08689, EC 1.17.7.1). Catalysed by (E)-4-hydroxy-3-methylbut-2-enyl-diphosphate synthase: ispG (AB3G37_05675). Alternatively: 1-Hydroxy-2-methyl-2-butenyl 4-diphosphate + H2O + Oxidized flavodoxin <=> 2-C-Methyl-D-erythritol 2,4-cyclodiphosphate + Reduced flavodoxin (R10859, EC 1.17.7.3). Catalysed by (E)-4-hydroxy-3-methylbut-2-enyl-diphosphate synthase: ispG.
7) 1-Hydroxy-2-methyl-2-butenyl 4-diphosphate <=> Isopentenyl diphosphate. Reaction R05884.
8) Isopentenyl diphosphate <=> Dimethylallyl diphosphate (R01123, EC 5.3.3.2). Catalysed by isopentenyl-diphosphate Delta-isomerase: idi (AB3G37_16175).

Leucine biosynthesis, 2-oxoisovalerate => 2-oxoisocaproate (module M00432, complete in this genome):
1) 3-Methyl-2-oxobutanoic acid + Acetyl-CoA <=> alpha-Isopropylmalate. alpha-Isopropylmalate + CoA <=> Acetyl-CoA + 3-Methyl-2-oxobutanoic acid + H2O (R01213, EC 2.3.3.13). Catalysed by 2-isopropylmalate synthase: leuA (AB3G37_17090), leuA (AB3G37_21210).
2) alpha-Isopropylmalate <=> (2R,3S)-3-Isopropylmalate. alpha-Isopropylmalate <=> 2-Isopropylmaleate + H2O (R03968, EC 4.2.1.33). Catalysed by 3-isopropylmalate/(R)-2-methylmalate dehydratase large subunit: leuC (AB3G37_21220); 3-isopropylmalate/(R)-2-methylmalate dehydratase small subunit: leuD (AB3G37_21225). Then: (2R,3S)-3-Isopropylmalate <=> 2-Isopropylmaleate + H2O (R04001, EC 4.2.1.33). Catalysed by 3-isopropylmalate/(R)-2-methylmalate dehydratase large subunit: leuC; 3-isopropylmalate/(R)-2-methylmalate dehydratase small subunit: leuD.
3) (2R,3S)-3-Isopropylmalate => 4-Methyl-2-oxopentanoate. (2R,3S)-3-Isopropylmalate + NAD+ <=> (2S)-2-Isopropyl-3-oxosuccinate + NADH + H+ (R04426, EC 1.1.1.85). Catalysed by 3-isopropylmalate dehydrogenase: leuB (AB3G37_21215). Then: 4-Methyl-2-oxopentanoate + CO2 <=> (2S)-2-Isopropyl-3-oxosuccinate (R01652). Non-enzymatic.

Phenylalanine biosynthesis, chorismate => phenylpyruvate => phenylalanine (module M00024, complete in this genome):
1) Chorismate <=> Prephenate (R01715, EC 5.4.99.5). Catalysed by chorismate mutase / prephenate dehydratase: pheA (AB3G37_20445); chorismate mutase / prephenate dehydrogenase: tyrA (AB3G37_20450).
2) Prephenate <=> Phenylpyruvate. Prephenate <=> Phenylpyruvate + H2O + CO2 (R01373, EC 4.2.1.51). Catalysed by chorismate mutase / prephenate dehydratase: pheA.
3) Phenylpyruvate <=> L-Phenylalanine. L-Phenylalanine + 2-Oxoglutarate <=> Phenylpyruvate + L-Glutamate (R00694, EC 2.6.1.9). Catalysed by histidinol-phosphate aminotransferase: hisC.

C10-C20 isoprenoid biosynthesis, bacteria (module M00364, complete in this genome):
1) Dimethylallyl diphosphate + Isopentenyl diphosphate <=> Geranyl diphosphate. Dimethylallyl diphosphate + Isopentenyl diphosphate <=> Diphosphate + Geranyl diphosphate (R01658, EC 2.5.1.1). Catalysed by farnesyl diphosphate synthase: ispA (AB3G37_19690).
2) Geranyl diphosphate + Isopentenyl diphosphate <=> trans,trans-Farnesyl diphosphate. Geranyl diphosphate + Isopentenyl diphosphate <=> Diphosphate + trans,trans-Farnesyl diphosphate (R02003, EC 2.5.1.10). Catalysed by farnesyl diphosphate synthase: ispA.
3) trans,trans-Farnesyl diphosphate + Isopentenyl diphosphate <=> Geranylgeranyl diphosphate. Reaction R02061.

dTDP-L-Rha biosynthesis, Glc-1P => dTDP-L-Rha (module M00793, complete in this genome):
1) D-Glucose 1-phosphate <=> dTDP-glucose. Reaction R02328.
2) dTDP-glucose <=> dTDP-4-oxo-6-deoxy-D-glucose. dTDP-glucose <=> dTDP-4-oxo-6-deoxy-D-glucose + H2O (R06513, EC 4.2.1.46). Catalysed by dTDP-glucose 4,6-dehydratase: rfbB (AB3G37_09915).
3) dTDP-4-oxo-6-deoxy-D-glucose <=> dTDP-4-dehydro-beta-L-rhamnose. Reaction R06514.
4) dTDP-4-dehydro-beta-L-rhamnose <=> dTDP-L-rhamnose. dTDP-L-rhamnose + NADP+ <=> dTDP-4-dehydro-beta-L-rhamnose + NADPH + H+ (R02777, EC 1.1.1.133). Catalysed by dTDP-4-dehydrorhamnose reductase: rfbD (AB3G37_09900).

Siroheme biosynthesis, glutamyl-tRNA => siroheme (module M00846, partly present):
1) L-Glutamyl-tRNA(Glu) <=> (S)-4-Amino-5-oxopentanoate. Reaction R04109 (hemA), as in step 2 of module M00121.
2) (S)-4-Amino-5-oxopentanoate <=> 5-Aminolevulinate. Reaction R02272.
3) 5-Aminolevulinate <=> Porphobilinogen. Reaction R00036 (hemB), as in step 4 of module M00121.
4) Porphobilinogen <=> Hydroxymethylbilane. Reaction R00084 (hemC), as in step 5 of module M00121.
5) Hydroxymethylbilane <=> Uroporphyrinogen III. Reaction R03165 (hemD), as in step 6 of module M00121.
6) Uroporphyrinogen III <=> Precorrin 2. 2 S-Adenosyl-L-methionine + Uroporphyrinogen III <=> 2 S-Adenosyl-L-homocysteine + Precorrin 2 (R03194, EC 2.1.1.107). Catalysed by uroporphyrin-III C-methyltransferase / precorrin-2 dehydrogenase / sirohydrochlorin ferrochelatase: cysG (AB3G37_20655); uroporphyrin-III C-methyltransferase: hemX (AB3G37_23255).
7) Precorrin 2 <=> Sirohydrochlorin. Precorrin 2 + NAD+ <=> Sirohydrochlorin + NADH + H+ (R03947, EC 1.3.1.76). Catalysed by uroporphyrin-III C-methyltransferase / precorrin-2 dehydrogenase / sirohydrochlorin ferrochelatase: cysG.
8) Sirohydrochlorin <=> Siroheme. Siroheme + 2 H+ <=> Fe2+ + Sirohydrochlorin (R02864, EC 4.99.1.4). Catalysed by uroporphyrin-III C-methyltransferase / precorrin-2 dehydrogenase / sirohydrochlorin ferrochelatase: cysG.

Lysine biosynthesis, DAP aminotransferase pathway, aspartate => lysine (module M00527, partly present):
1) L-Aspartate <=> 4-Phospho-L-aspartate. Reaction R00480 (lysC, thrA), as in step 1 of module M00018.
2) 4-Phospho-L-aspartate <=> L-Aspartate 4-semialdehyde. Reaction R02291 (asd), as in step 2 of module M00018.
3) L-Aspartate 4-semialdehyde <=> (2S,4S)-4-Hydroxy-2,3,4,5-tetrahydrodipicolinate. Reaction R10147.
4) (2S,4S)-4-Hydroxy-2,3,4,5-tetrahydrodipicolinate <=> 2,3,4,5-Tetrahydrodipicolinate. 2,3,4,5-Tetrahydrodipicolinate + NAD+ + H2O <=> (2S,4S)-4-Hydroxy-2,3,4,5-tetrahydrodipicolinate + NADH + H+ (R04198, EC 1.17.1.8). Catalysed by 4-hydroxy-tetrahydrodipicolinate reductase: dapB (AB3G37_21340). Alternatively: 2,3,4,5-Tetrahydrodipicolinate + NADP+ + H2O <=> (2S,4S)-4-Hydroxy-2,3,4,5-tetrahydrodipicolinate + NADPH + H+ (R04199, EC 1.17.1.8). Catalysed by 4-hydroxy-tetrahydrodipicolinate reductase: dapB.
5) 2,3,4,5-Tetrahydrodipicolinate <=> LL-2,6-Diaminoheptanedioate. Reaction R07613.
6) LL-2,6-Diaminoheptanedioate <=> meso-2,6-Diaminoheptanedioate (R02735, EC 5.1.1.7). Catalysed by diaminopimelate epimerase: dapF (AB3G37_08710), dapF (AB3G37_23230).
7) meso-2,6-Diaminoheptanedioate <=> L-Lysine. meso-2,6-Diaminoheptanedioate <=> L-Lysine + CO2 (R00451, EC 4.1.1.20). Catalysed by diaminopimelate decarboxylase: lysA (AB3G37_04375).

Pantothenate biosynthesis, valine/L-aspartate => pantothenate (module M00119, partly present):
1) L-Valine <=> 3-Methyl-2-oxobutanoic acid. Reaction R01214 (ilvE), as in step 5 of module M00019.
2) 3-Methyl-2-oxobutanoic acid <=> 2-Dehydropantoate. 5,10-Methylenetetrahydrofolate + 3-Methyl-2-oxobutanoic acid + H2O <=> Tetrahydrofolate + 2-Dehydropantoate (R01226, EC 2.1.2.11). Catalysed by 3-methyl-2-oxobutanoate hydroxymethyltransferase: panB (AB3G37_20905).
3) 2-Dehydropantoate <=> (R)-Pantoate. Reaction R02472.
4) New starting compound: L-Aspartate <=> beta-Alanine. L-Aspartate <=> beta-Alanine + CO2 (R00489, EC 4.1.1.11). Catalysed by aspartate 1-decarboxylase: panD (AB3G37_20915).
5) (R)-Pantoate + beta-Alanine <=> Pantothenate. ATP + (R)-Pantoate + beta-Alanine <=> AMP + Diphosphate + Pantothenate (R02473, EC 6.3.2.1). Catalysed by pantoate--beta-alanine ligase: panC (AB3G37_20910).

Ornithine-ammonia cycle (module M00978, partly present):
1) Ammonia <=> L-Glutamine. ATP + L-Glutamate + Ammonia <=> ADP + Orthophosphate + L-Glutamine (R00253, EC 6.3.1.2). Catalysed by glutamine synthetase: glnT (AB3G37_14380), glnA (AB3G37_23925).
2) L-Glutamine <=> Carbamoyl phosphate. 2 ATP + L-Glutamine + HCO3- + H2O <=> 2 ADP + Orthophosphate + L-Glutamate + Carbamoyl phosphate (R00575, EC 6.3.5.5). Catalysed by carbamoyl-phosphate synthase large subunit: carB (AB3G37_21330); carbamoyl-phosphate synthase small subunit: carA (AB3G37_21335).
3) Carbamoyl phosphate <=> L-Citrulline. Carbamoyl phosphate + L-Ornithine <=> Orthophosphate + L-Citrulline (R01398, EC 2.1.3.3). Catalysed by ornithine carbamoyltransferase: argF (AB3G37_21765).
4) L-Citrulline <=> N-(L-Arginino)succinate. Reaction R01954.
5) N-(L-Arginino)succinate <=> L-Arginine. N-(L-Arginino)succinate <=> Fumarate + L-Arginine (R01086, EC 4.3.2.1). Catalysed by argininosuccinate lyase: argH (AB3G37_11200), argH (AB3G37_23530).
6) L-Arginine <=> CO2 + Ammonia. Reaction R13308.

Further reactions:
3-Oxo-OPC8-CoA <=> OPC6-CoA. OPC6-CoA + Acetyl-CoA <=> CoA + 3-Oxo-OPC8-CoA (R07891, EC 2.3.1.16). Catalysed by acetyl-CoA acyltransferase: fadI (AB3G37_06720), fadA (AB3G37_22945).
3-Oxo-OPC6-CoA <=> OPC4-CoA. OPC4-CoA + Acetyl-CoA <=> CoA + 3-Oxo-OPC6-CoA (R07895, EC 2.3.1.16). Catalysed by acetyl-CoA acyltransferase: fadI, fadA.
3-Oxo-OPC4-CoA <=> (+)-7-Isojasmonic acid CoA. (+)-7-Isojasmonic acid CoA + Acetyl-CoA <=> CoA + 3-Oxo-OPC4-CoA (R07899, EC 2.3.1.16). Catalysed by acetyl-CoA acyltransferase: fadI, fadA.
Acetyl-CoA <=> Acetoacetyl-CoA. 2 Acetyl-CoA <=> CoA + Acetoacetyl-CoA (R00238, EC 2.3.1.16). Catalysed by acetyl-CoA acyltransferase: fadI, fadA.
2-Phosphoglycolate <=> Glycolate. 2-Phosphoglycolate + H2O <=> Glycolate + Orthophosphate (R01334, EC 3.1.3.18). Catalysed by phosphoglycolate phosphatase: AB3G37_01520.
Hydrogen peroxide <=> Oxygen. 2 Hydrogen peroxide <=> Oxygen + 2 H2O (R00009, EC 1.11.1.6). Catalysed by catalase: katE (AB3G37_05700).
Glycine <=> L-Serine. 5,10-Methylenetetrahydrofolate + Glycine + H2O <=> Tetrahydrofolate + L-Serine (R00945, EC 2.1.2.1). Catalysed by glycine hydroxymethyltransferase: glyA (AB3G37_05570).
Hydroxypyruvate <=> D-Glycerate. D-Glycerate + NAD+ <=> Hydroxypyruvate + NADH + H+ (R01388, EC 1.1.1.81). Catalysed by glyoxylate/hydroxypyruvate/2-ketogluconate reductase: ghrB (AB3G37_00060).
Hydroxypyruvate <=> D-Glycerate. D-Glycerate + NADP+ <=> Hydroxypyruvate + NADPH + H+ (R01392, EC 1.1.1.79, 1.1.1.81). Catalysed by glyoxylate/hydroxypyruvate/2-ketogluconate reductase: ghrB.
Glycine <=> Ammonia. Glycine + Tetrahydrofolate + NAD+ <=> 5,10-Methylenetetrahydrofolate + Ammonia + CO2 + NADH + H+ (R01221, EC 1.4.1.27). Catalysed by dihydrolipoyl dehydrogenase: lpdA (AB3G37_21000); glycine cleavage system T protein (aminomethyltransferase): gcvT (AB3G37_03865); glycine cleavage system H protein: gcvH (AB3G37_03870).
GTP <=> 2,5-Diamino-6-(5-phospho-D-ribosylamino)pyrimidin-4(3H)-one. GTP + 4 H2O <=> Formate + 2,5-Diamino-6-(5-phospho-D-ribosylamino)pyrimidin-4(3H)-one + 2 Orthophosphate (R00425, EC 3.5.4.25). Catalysed by GTP cyclohydrolase II: ribA (AB3G37_15350).
2,5-Diamino-6-(5-phospho-D-ribosylamino)pyrimidin-4(3H)-one <=> 5-Amino-6-(5'-phosphoribosylamino)uracil. 2,5-Diamino-6-(5-phospho-D-ribosylamino)pyrimidin-4(3H)-one + H2O <=> 5-Amino-6-(5'-phosphoribosylamino)uracil + Ammonia (R03459, EC 3.5.4.26). Catalysed by diaminohydroxyphosphoribosylaminopyrimidine deaminase / 5-amino-6-(5-phosphoribosylamino)uracil reductase: ribD (AB3G37_19725).
5-Amino-6-(5'-phosphoribosylamino)uracil <=> 5-Amino-6-(5'-phospho-D-ribitylamino)uracil. 5-Amino-6-(5'-phospho-D-ribitylamino)uracil + NADP+ <=> 5-Amino-6-(5'-phosphoribosylamino)uracil + NADPH + H+ (R03458, EC 1.1.1.193). Catalysed by diaminohydroxyphosphoribosylaminopyrimidine deaminase / 5-amino-6-(5-phosphoribosylamino)uracil reductase: ribD.
5-Amino-6-(5'-phospho-D-ribitylamino)uracil <=> 5-Amino-6-(1-D-ribitylamino)uracil. 5-Amino-6-(5'-phospho-D-ribitylamino)uracil + H2O <=> 5-Amino-6-(1-D-ribitylamino)uracil + Orthophosphate (R07280, EC 3.1.3.104). Catalysed by FMN hydrolase / 5-amino-6-(5-phospho-D-ribitylamino)uracil phosphatase: yigB (AB3G37_23215).
D-Ribulose 5-phosphate <=> L-3,4-Dihydroxybutan-2-one 4-phosphate. D-Ribulose 5-phosphate <=> L-3,4-Dihydroxybutan-2-one 4-phosphate + Formate (R07281, EC 4.1.99.12). Catalysed by 3,4-dihydroxy 2-butanone 4-phosphate synthase: ribB (AB3G37_03225).
3,4-Dihydroxy-L-phenylalanine <=> 4,5-seco-Dopa. 3,4-Dihydroxy-L-phenylalanine + Oxygen <=> 4,5-seco-Dopa (R08836, EC 1.13.11.-). Catalysed by 4,5-DOPA dioxygenase extradiol: ygiD (AB3G37_03235).
D-Mannose 6-phosphate <=> D-Mannose 1-phosphate (R01818, EC 5.4.2.8). Catalysed by phosphomannomutase: cpsG (AB3G37_10265).
Indoleglycerol phosphate <=> Indole. Indoleglycerol phosphate <=> Indole + D-Glyceraldehyde 3-phosphate (R02340, EC 4.2.1.20). Catalysed by tryptophan synthase alpha chain: trpA (AB3G37_15430).
L-Methionine <=> S-Adenosyl-L-methionine. Orthophosphate + Diphosphate + S-Adenosyl-L-methionine <=> ATP + L-Methionine + H2O (R00177, EC 2.5.1.6). Catalysed by S-adenosylmethionine synthetase: metK (AB3G37_03725).
L-Serine <=> O-Acetyl-L-serine. L-Serine + Acetyl-CoA <=> O-Acetyl-L-serine + CoA (R00586, EC 2.3.1.30). Catalysed by serine O-acetyltransferase: cysE (AB3G37_23680).
Indoleglycerol phosphate <=> L-Tryptophan. L-Serine + Indoleglycerol phosphate <=> L-Tryptophan + D-Glyceraldehyde 3-phosphate + H2O (R02722, EC 4.2.1.20). Catalysed by tryptophan synthase alpha chain: trpA.
L-Arogenate <=> L-Phenylalanine. L-Arogenate <=> L-Phenylalanine + H2O + CO2 (R00691, EC 4.2.1.51). Catalysed by chorismate mutase / prephenate dehydratase: pheA.
